Fatty acid oxidation in Bacteroides thetaiotaomicron
Subsystem of Bacteroides_thetaiotaomicron_VPI_5482.mat&Lactobacillus_plantarum_JDM1.mat (Aruldoss-Immanuel/Community_model), a genome-scale metabolic model of Bacteroides thetaiotaomicron. It holds 5 reactions and 10 genes.

1. Acetyl Coenzyme A Carboxylase
   Acetyl-CoA + ATP + Bicarbonate => ADP + H+ + Malonyl-CoA + phosphate  (c org1)
   Genes: 6666666.58896.peg.2049_org1 or 6666666.58896.peg.1542_org1

2. Malonyl Coenzyme A-Acp Transacylase
   acyl carrier protein + Malonyl-CoA <=> CoA + Malonyl-[acyl-carrier protein]  (c org1)
   Genes: 6666666.58896.peg.833_org1

3. Acetyl Coenzyme A Acp Transacylase
   acyl carrier protein + Acetyl-CoA <=> Acetyl-ACP + CoA  (c org1)
   Genes: (6666666.58896.peg.134_org1 or 6666666.58896.peg.4088_org1) and 6666666.58896.peg.3589_org1

4. Acetyl Coenzyme A Acp Transacylase
   acyl carrier protein + Acetyl-CoA <=> Acetyl-ACP + CoA  (c org2)
   Genes: (644042.15.peg.1439_org2 or 644042.15.peg.536_org2) and 644042.15.peg.1443_org2

5. Malonyl Coenzyme A-Acp Transacylase
   acyl carrier protein + Malonyl-CoA <=> CoA + Malonyl-[acyl-carrier protein]  (c org2)
   Genes: 644042.15.peg.1441_org2